Transport, Nuclear in Komagataella phaffii GS115
Subsystem of modelPP_Humantransferin (edkerk/pcSecYeastSpecies), a genome-scale metabolic model of Komagataella phaffii GS115. It holds 32 reactions.
The model file names no subsystems; reactions are grouped by the subsystem or pathway that their identifiers have in BiGG, VMH, KEGG or MetaCyc, so a group may be only a fragment of its pathway.

1. ATP transport into nucleus (ATPtn)
   ATP [cytoplasm] ⇌ ATP [nucleus]

2. DUDP nuclear transport (DUDPtn)
   dUDP [cytoplasm] ⇌ dUDP [nucleus]

3. MI13456Ptn nuclear transport (MI13456Ptn)
   1D-myo-Inositol 1,3,4,5,6-pentakisphosphate [cytoplasm] ⇌ 1D-myo-Inositol 1,3,4,5,6-pentakisphosphate [nucleus]

4. deamido-NAD nuclear transport (DNADtn)
   Deamino-NAD+ [cytoplasm] ⇌ Deamino-NAD+ [nucleus]

5. acetyl-CoA transport, nuclear (ACCOAtn)
   Acetyl-CoA [cytoplasm] ⇌ Acetyl-CoA [nucleus]

6. 2-oxoglutarate nuclear transport via proton symport (AKGt2n)
   H+ [cytoplasm] + 2-Oxoglutarate [cytoplasm] ⇌ H+ [nucleus] + 2-Oxoglutarate [nucleus]

7. carbamoyl phosphate nuclear transport via diffusion (CBPtn)
   Carbamoyl phosphate [cytoplasm] ⇌ Carbamoyl phosphate [nucleus]

8. CDP nuclear transport (CDPtn)
   CDP [cytoplasm] ⇌ CDP [nucleus]

9. coenzyme A transport, nuclear (COAtn)
   CoA [cytoplasm] ⇌ CoA [nucleus]

10. DADP nuclear transport (DADPtn)
   dADP [cytoplasm] ⇌ dADP [nucleus]

11. dCDP nuclear transport (DCDPtn)
   dCDP [cytoplasm] ⇌ dCDP [nucleus]

12. dGDP nuclear transport (DGDPtn)
   dGDP [cytoplasm] ⇌ dGDP [nucleus]

13. dUMP nuclear transport (DUMPtn)
   dUMP [cytoplasm] ⇌ dUMP [nucleus]

14. Formate transport, nuclear (FORtrn)
   Formate [mitochondrion] → Formate [cytoplasm]

15. GDP nuclear transport (GDPtn)
   GDP [cytoplasm] ⇌ GDP [nucleus]

16. glutamine nuclear transport via proton symport (GLNt2n)
   H+ [cytoplasm] + L-Glutamine [cytoplasm] ⇌ H+ [nucleus] + L-Glutamine [nucleus]

17. glutamate nuclear transport via proton symport (GLUt2n)
   H+ [cytoplasm] + L-Glutamate [cytoplasm] ⇌ H+ [nucleus] + L-Glutamate [nucleus]

18. hydrogen peroxide nuclear transport (H2O2tn)
   H2O2 [cytoplasm] ⇌ H2O2 [nucleus]

19. inositol hexakisphosphate nuclear transport (diffusion) (MINOHPtn)
   myo-Inositol hexakisphosphate [cytoplasm] ⇌ myo-Inositol hexakisphosphate [nucleus]

20. NAD transport, nuclear through pores (NADtn)
   NAD+ [nucleus] ⇌ NAD+ [cytoplasm]

21. ammonia nuclear transport (NH4tn)
   Ammonium [cytoplasm] ⇌ Ammonium [nucleus]

22. phosphate nuclear transport via proton symport (PIt2n)
   H+ [cytoplasm] + Phosphate [cytoplasm] ⇌ H+ [nucleus] + Phosphate [nucleus]

23. phosphatidyl-1D-myo-insoitol nuclear transport, yeast-specific (PTD1INOtn_SC)
   phosphatidyl-1D-myo-inositol, yeast-specific [cytoplasm] ⇌ phosphatidyl-1D-myo-inositol, yeast-specific [nucleus]

24. UMP nuclear transport (UMPtn)
   UMP [cytoplasm] ⇌ UMP [nucleus]

25. AMP transport via diffusion (cytosol to nucleus) (AMPtn)
   AMP [nucleus] ⇌ AMP [cytoplasm]

26. 1D-myo-Inositol 1,4,5-phosphate transport into nucleus (MI145Ptn)
   1D-myo-Inositol 1,4,5-trisphosphate [cytoplasm] ⇌ 1D-myo-Inositol 1,4,5-trisphosphate [nucleus]

27. N-carbomoyl-L-aspartate transport, diffusion (CBASPtn)
   N-Carbamoyl-L-aspartate [nucleus] ⇌ N-Carbamoyl-L-aspartate [cytoplasm]

28. CO2 nuclear transport via diffusion (CO2tn)
   CO2 [nucleus] ⇌ CO2 [cytoplasm]

29. H2O transport, nuclear (H2Otn)
   H2O [nucleus] ⇌ H2O [cytoplasm]

30. bicarbonate nuclear transport via diffusion (HCO3tn)
   Bicarbonate [cytoplasm] ⇌ Bicarbonate [nucleus]

31. L-aspartate nuclear transport via diffusion (ASPt5n)
   L-Aspartate [nucleus] ⇌ L-Aspartate [cytoplasm]

32. aspartate nuclear transport via proton symport (ASPt2n)
   H+ [cytoplasm] + L-Aspartate [cytoplasm] ⇌ H+ [nucleus] + L-Aspartate [nucleus]